One subsystem of iRH830_sap.smbl (St659/SodalisFBAEvolution), a genome-scale metabolic model of an organism or community that the file does not name: 199 reactions.
The model file names no subsystems; reactions are grouped by the subsystem or pathway that their identifiers have in BiGG, VMH, KEGG or MetaCyc, so a group may be only a fragment of its pathway.

Boundary reactions, extracellular space, leaves the system: (S)-Propane-1,2-diol; 1,5-Diaminopentane; Meso-2,6-Diaminoheptanedioate; 2-Dehydro-3-deoxy-D-gluconate; 4-Aminobutanoate; 4-Hydroxyphenylacetaldehyde; Acetate; Acetoacetate; Acetaldehyde; N-Acetyl-D-galactosamine; N-Acetyl-D-glucosamine; N-Acetyl-D-mannosamine; N-Acetylneuraminate; Adenine; Adenosine; Adenosylcobalamin; D-Alanine; D-Alanyl-D-alanine; Allantoin; AMP C10H12N5O7P; D Arabinose C5H10O5; L-Arabinose; Arbutin C12H16O7; Arsenite; Biotin; Butyrate (n-C4:0); Butanesulfonate; Cobinamide; Cadmium; Cys Gly C5H10N2O3S; Choline C5H14NO; N,N'-diacetylchitobiose; CMP C9H12N3O8P; L-Carnitine; Cytosine; Cyanate; Cytidine; Deoxyadenosine; Deoxycytidine; Dodecanoate (n-C12:0); Deoxyguanosine; Deoxyinosine; Dimethyl sulfide; Dimethyl sulfoxide; Dopamine; DTMP C10H13N2O8P; Deoxyuridine; Ethanolamine; Ethanesulfonate; Ethanol; Formaldehyde; Ferrichrome; Formate; D-Fructuronate; L-Fucose; D-Glucose 6-phosphate; D-Galactose; D-Galactarate; D-Galactonate; Galactitol; D-Galacturonate; D-Glucosamine; Gamma-butyrobetaine; D-Gluconate; D-Glucarate; D-Glucuronate; Glycine betaine; Glycerol 3-phosphate; Glycolate C2H3O3; Guanosine; Oxidized glutathione; Reduced glutathione; GTP C10H12N5O14P3; Guanine; Hydrogen; Hydrogen peroxide; Hydrogen sulfide; Hexadecanoate (n-C16:0); Mercury charged 2 Hg; L-Homoserine; Hypoxanthine; L-Idonate; Indole; Myo-Inositol; Inosine; Isethionic acid; D-Lactate; L-Lactate; Lactose C12H22O11; L-Lyxose; D-Malate; Maltohexaose; Maltotriose C18H32O16; D-Mannose; D-Mannose 6-phosphate; Melibiose C12H22O11; Methanol; D-Methionine; L-methionine-R-sulfoxide; L-Methionine Sulfoxide; D-Mannitol; Methanesulfonate; Nitrous oxide; Nicotinate; Nitric oxide; Nitrite; Nitrate; Octadecanoate (n-C18:0); Octadecenoate (n-C18:1); Ornithine; Orotate C5H3N2O4; Phenethylamine; Protoheme C34H30FeN4O4; (R)-Pantothenate; Propionate (n-C3:0); Propanal; Phenylpropanoate; Phosphonate; Putrescine; Pyridoxamine; Pyridoxal; Pyridoxine; L-Rhamnose; D-Sorbitol; Selenate; D-Serine; Sulfite; Spermidine; Sulfoacetate; Taurine C2H7NO3S; Thiamin; Thymine C5H6N2O2; Thymidine C10H14N2O5; Trimethylamine; Trimethylamine N-oxide; L-Tryptophan; Thiosulfate; Tetradecanoate (n-C14:0); Tyramine; Uracil; Urea CH4N2O; Uridine; Xanthine; Xanthosine; D-Xylose; Xylitol C5H12O5.

Boundary reactions, extracellular space, both ways: 2-Oxoglutarate; L-Alanine; L-Arginine; L-Asparagine; L-Aspartate; Calcium; Cob(I)alamin; Citrate; Chloride; CO2; Co2+; Copper; L-Cysteine; Fe2+; Fe3+; D-Fructose; Fumarate; L-Glutamine; L-Glutamate; Glycine; Glycerol; H+; H2O; L-Histidine; L-Isoleucine; Potassium; L-Leucine; L-Lysine; L-Malate; Maltose C12H22O11; L-Methionine; Magnesium; Manganese; Molybdate; Sodium; Ammonium; Nickel; O2; L-Phenylalanine; Phosphate; L-Proline; Pyruvate; D-Ribose; L-Serine; Shikimate; Sulfate; Succinate; Sucrose C12H22O11; L-Threonine; Trehalose; L-Tyrosine; L-Valine; Zinc.

Subsystem: Exchange/demand reaction